Phosphatidylcholine Biosynthesis PC(18:0/24:1(15Z)) (SMP0070140, PW071156)

Organism: Mus musculus
Category: Metabolite Pathway / Metabolic

Summary:
Phosphatidylcholines (PC) are a class of phospholipids that incorporate a phosphocholine headgroup into a diacylglycerol backbone. They are the most abundant phospholipid in eukaryotic cell membranes and has both structural and signalling roles. In eukaryotes, there exist two phosphatidylcholine biosynthesis pathways: the Kennedy pathway and the methylation pathway. The Kennedy pathway begins with the direct phosphorylation of free choline into phosphocholine followed by conversion into CDP-choline and subsequently phosphatidylcholine. It is the major synthesis route in animals. The methylation pathway involves the 3 successive methylations of phosphatidylethanolamine to form phosphatidylcholine. The first reaction of the Kennedy pathway involves the cytosol-localized enzyme choline/ethanolamine kinase catalyzing the conversion of choline into phosphocholine. Second, choline-phosphate cytidylyltransferase, localized to the endoplasmic reticulum membrane, catalyzes the conversion of phosphocholine to CDP-choline. Last, choline/ethanolaminephosphotransferase catalyzes phosphatidylcholine biosynthesis from CDP-choline. It requires either magnesium or manganese ions as cofactors. A parallel Kennedy pathway forms phosphatidylethanolamine from ethanolamine - the only difference being a different enzyme, ethanolamine-phosphate cytidylyltransferase, catalyzing the second step. Phosphatidylethanolamine is also synthesized from phosphatidylserine in the mitochondrial membrane by phosphatidylserine decarboxylase. Phosphatidylethanolamine funnels into the methylation pathway in which phosphatidylethanolamine N-methyltransferase (PEMT) then catalyzes three sequential N-methylation steps to convert phosphatidylethanolamine to phosphatidylcholine. PEMT uses S-adenosyl-L-methionine as a methyl donor.

Proteins:
Choline-phosphate cytidylyltransferase A (Pcyt1a, P49586); Ethanolamine-phosphate cytidylyltransferase (Pcyt2, Q922E4); Choline kinase alpha (Chka, O54804); Choline/ethanolaminephosphotransferase 1 (Cept1, Q8BGS7); Phosphatidylethanolamine N-methyltransferase (Pemt, Q61907); Phosphatidylserine decarboxylase proenzyme, mitochondrial (Pisd, Q8BSF4)

Metabolites:
Adenosine diphosphate; Adenosine triphosphate; CDP-Choline; CDP-Ethanolamine; Carbon dioxide; Choline; Cytidine monophosphate; Cytidine triphosphate; DG(18:0/24:1(15Z)/0:0); Ethanolamine; Hydrogen Ion; O-Phosphoethanolamine; PC(18:0/24:1(15Z)); PE(18:0/24:1(15Z)); PE-NMe(18:0/24:1(15Z)); PE-NMe2(18:0/24:1(15Z)); PS(18:0/24:1(15Z)); Phosphorylcholine; Pyrophosphate; S-Adenosylhomocysteine; S-Adenosylmethionine

Reactions and transport:
1. PS(18:0/24:1(15Z)) => Carbon dioxide + PE(18:0/24:1(15Z)); catalyst: Phosphatidylserine decarboxylase proenzyme, mitochondrial (Pisd)
2. Transport: PE(18:0/24:1(15Z)) [Endoplasmic Reticulum Membrane] => PE(18:0/24:1(15Z)) [Mitochondrial membrane]
3. Transport: PE(18:0/24:1(15Z)) [Mitochondrial Inner Membrane] => PE(18:0/24:1(15Z)) [Mitochondrial membrane]
4. PE(18:0/24:1(15Z)) + S-Adenosylmethionine => S-Adenosylhomocysteine + PE-NMe(18:0/24:1(15Z)); catalyst: Phosphatidylethanolamine N-methyltransferase (Pemt)
5. PE-NMe(18:0/24:1(15Z)) + S-Adenosylmethionine => S-Adenosylhomocysteine + PE-NMe2(18:0/24:1(15Z)); catalyst: Phosphatidylethanolamine N-methyltransferase (Pemt); EC 2.1.1.71
6. PE-NMe2(18:0/24:1(15Z)) + S-Adenosylmethionine => S-Adenosylhomocysteine + PC(18:0/24:1(15Z)); catalyst: Phosphatidylethanolamine N-methyltransferase (Pemt); EC 2.1.1.71
7. Transport: PC(18:0/24:1(15Z)) [Endoplasmic Reticulum Membrane] => PC(18:0/24:1(15Z)) [Mitochondrial membrane]
8. Ethanolamine + Adenosine triphosphate => Adenosine diphosphate + Hydrogen Ion + O-Phosphoethanolamine; catalyst: Choline kinase alpha (Chka); EC 2.7.1.82
9. Cytidine triphosphate + O-Phosphoethanolamine => CDP-Ethanolamine + Pyrophosphate; catalyst: Ethanolamine-phosphate cytidylyltransferase (Pcyt2); EC 2.7.7.14
10. CDP-Ethanolamine + DG(18:0/24:1(15Z)/0:0) => Cytidine monophosphate + PE(18:0/24:1(15Z)); catalyst: Choline/ethanolaminephosphotransferase 1 (Cept1)
11. Choline + Adenosine triphosphate => Adenosine diphosphate + Phosphorylcholine; catalyst: Choline kinase alpha (Chka)
12. Cytidine triphosphate + Phosphorylcholine => CDP-Choline + Pyrophosphate; catalyst: Choline-phosphate cytidylyltransferase A (Pcyt1a); EC 2.7.7.15
13. DG(18:0/24:1(15Z)/0:0) + CDP-Choline => Cytidine monophosphate + Hydrogen Ion + PC(18:0/24:1(15Z)); catalyst: Choline/ethanolaminephosphotransferase 1 (Cept1)

References:
PMID 15489334, PMID 21183079, PMID 19468303, PMID 15161093, PMID 12693553